One subsystem of iAB965_mfa_version (AJBones/PhD-Models), a genome-scale metabolic model of an organism or community that the file does not name: 14 reactions and 16 genes.

1. N6-Acetyl-LL-2,6-diaminoheptanedioate amidohydrolase
   H2O + N6-Acetyl-LL-2,6-diaminoheptanedioate <=> LL-2,6-Diaminoheptanedioate + Acetate  (cytoplasm)
   Genes: gp_Cbei___ONE____THREE____EIGHT____SIX__

2. LL-2,6-Diaminoheptanedioate 2-epimerase, EC 5.1.1.7
   LL-2,6-Diaminoheptanedioate <=> meso-2,6-Diaminoheptanedioate  (cytoplasm)
   Genes: gp_Cbei___ONE____SIX____ZERO____ZERO__

3. meso-2,6-Diaminoheptanedioate carboxy-lyase, EC 4.1.1.20
   meso-2,6-Diaminoheptanedioate + H+ => CO2 + L-Lysine  (cytoplasm)
   Genes: gp_Cbei___FOUR____SEVEN____EIGHT____SEVEN__

4. L-Aspartate-4-semialdehyde hydro-lyase (adding pyruvate and
   L-Aspartate 4-semialdehyde + Pyruvate => 2,3-Dihydrodipicolinate + H+ + 2 H2O  (cytoplasm)
   Genes: gp_Cbei___ONE____SEVEN____NINE____SIX__ or gp_Cbei___FIVE____ZERO____THREE____SEVEN__ or gp_Cbei___FOUR____SEVEN____SEVEN____SIX__ or gp_Cbei___FOUR____ONE____TWO____EIGHT__

5. 2,3,4,5-Tetrahydrodipicolinate:NAD+ oxidoreductase
   2,3-Dihydrodipicolinate + H+ + Nicotinamide adenine dinucleotide - reduced => Nicotinamide adenine dinucleotide + 2,3,4,5-Tetrahydrodipicolinate  (cytoplasm)
   Genes: gp_Cbei___ONE____SEVEN____NINE____FIVE__ or gp_Cbei___TWO____NINE____THREE____FOUR__

6. Succinyl-CoA:2,3,4,5-tetrahydropyridine-2,6-dicarboxylate, EC 2.3.1.117
   H2O + Succinyl-CoA + 2,3,4,5-Tetrahydrodipicolinate => Coenzyme A + N-Succinyl-2-L-amino-6-oxoheptanedioate  (cytoplasm)
   Genes: gp_Cbei___ONE____SEVEN____NINE____ONE__

7. succinyldiaminopimelate transaminase, EC 2.6.1.17
   2-Oxoglutarate + N-Succinyl-LL-2,6-diaminoheptanedioate <=> L-Glutamate + N-Succinyl-2-L-amino-6-oxoheptanedioate  (cytoplasm)
   Genes: gp_Cbei___FOUR____FIVE____TWO____ZERO__

8. Transferases
   2-Oxoglutarate + N6-Acetyl-LL-2,6-diaminoheptanedioate <=> L-Glutamate + N-Acetyl-L-2-amino-6-oxopimelate  (cytoplasm)
   Genes: gp_Cbei___ONE____SEVEN____NINE____TWO__

9. acetylornithine and succinylornithine aminotransferase
   L-Glutamate + N2-Acetyl-L-aminoadipate semialdehyde => 2-Oxoglutarate + N2-Acetyl-L-lysine  (cytoplasm)
   Genes: gp_Cbei___FOUR____FIVE____TWO____ZERO__

10. tetrahydrodipicolinate N-acetyltransferase, EC 2.3.1.-, 2.3.1.89
   Acetyl-CoA + H2O + 2,3,4,5-Tetrahydrodipicolinate => Coenzyme A + N-Acetyl-L-2-amino-6-oxopimelate  (cytoplasm)
   Genes: gp_Cbei___ONE____SEVEN____NINE____ONE__ or gp_Cbei___FOUR____EIGHT____EIGHT____ONE__

11. 2,3,4,5-Tetrahydrodipicolinate:NADP+ oxidoreductase, EC 1.3.1.26
   2,3-Dihydrodipicolinate + H+ + Nicotinamide adenine dinucleotide phosphate - reduced => Nicotinamide adenine dinucleotide phosphate + 2,3,4,5-Tetrahydrodipicolinate  (cytoplasm)
   Genes: gp_Cbei___ONE____SEVEN____NINE____FIVE__ or gp_Cbei___TWO____NINE____THREE____FOUR__

12. Homoisocitrate hydro-lyase
   (Z)-But-1-ene-1,2,4-tricarboxylate + H2O <=> Homoisocitrate  (cytoplasm)
   Genes: gp_Cbei___ZERO____ZERO____SEVEN____ZERO__

13. 3-isopropylmalate dehydrogenase
   Homoisocitrate + Nicotinamide adenine dinucleotide <=> 2-Oxoadipate + CO2 + Nicotinamide adenine dinucleotide - reduced  (cytoplasm)
   Genes: gp_Cbei___ZERO____TWO____ONE____SIX__

14. succinyl-diaminopimelate desuccinylase, EC 3.5.1.18
   H2O + N-Succinyl-LL-2,6-diaminoheptanedioate => LL-2,6-Diaminoheptanedioate + Succinate  (cytoplasm)
   Genes: gp_Cbei___ONE____NINE____SIX____SEVEN__

Genes: gp_Cbei___ZERO____TWO____ONE____SIX__, gp_Cbei___ONE____SEVEN____NINE____TWO__, gp_Cbei___ONE____THREE____EIGHT____SIX__, gp_Cbei___FOUR____SEVEN____EIGHT____SEVEN__, gp_Cbei___ONE____SIX____ZERO____ZERO__, gp_Cbei___ONE____SEVEN____NINE____FIVE__, gp_Cbei___TWO____NINE____THREE____FOUR__, gp_Cbei___ONE____SEVEN____NINE____SIX__, gp_Cbei___FIVE____ZERO____THREE____SEVEN__, gp_Cbei___FOUR____SEVEN____SEVEN____SIX__, gp_Cbei___FOUR____ONE____TWO____EIGHT__, gp_Cbei___ZERO____ZERO____SEVEN____ZERO__, gp_Cbei___FOUR____FIVE____TWO____ZERO__, gp_Cbei___ONE____NINE____SIX____SEVEN__, gp_Cbei___ONE____SEVEN____NINE____ONE__, gp_Cbei___FOUR____EIGHT____EIGHT____ONE__

Subsystem: Lysine biosynthesis